AGORA2 Escherichia coli P0304777 9: Transport, periplasmatic (part 1 of 5)
Organism: Escherichia coli P0304777 9
1150 reactions.

1. 1,5-Diaminopentane diffusion extracellular to periplasm
   1,5-Diaminopentane [extracellular space] <-> 1,5-Diaminopentane [periplasm]

2. Lysine/Cadaverine antiporter, periplasmatic
   1,5-Diaminopentane [cytosol] + H+ [periplasm] + L-lysine [periplasm] <-> 1,5-Diaminopentane [periplasm] + H+ [cytosol] + L-lysine [cytosol]

3. L-lysine reversible transport via proton symport, periplasmatic
   H+ [periplasm] + L-lysine [periplasm] <-> H+ [cytosol] + L-lysine [cytosol]

4. L-lysine transport out via proton antiport (cytoplasm to extracellular), periplasmatic
   H+ [periplasm] + L-lysine [cytosol] -> H+ [cytosol] + L-lysine [periplasm]

5. L-lysine diffusion extracellular to periplasm
   L-lysine [extracellular space] <-> L-lysine [periplasm]

6. 1,5-Diaminopentane (cadaverine) export, periplasmatic
   1,5-Diaminopentane [cytosol] -> 1,5-Diaminopentane [periplasm]

7. 1-hydroxy S-ibuprofen-glucuronide diffusion extracellular to periplasm
   1-hydroxy S-ibuprofen-glucuronide [extracellular space] <-> 1-hydroxy S-ibuprofen-glucuronide [periplasm]

8. Glucuronate transport in via proton symport (in),1-hydroxy S-ibuprofen-glucuronide, periplasmatic
   1-hydroxy S-ibuprofen-glucuronide [periplasm] + H+ [periplasm] -> 1-hydroxy S-ibuprofen-glucuronide [cytosol] + H+ [cytosol]

9. beta-glucuronidase reaction product export,1-hydroxy S-ibuprofen, periplasmatic
   1-hydroxy S-ibuprofen [cytosol] -> 1-hydroxy S-ibuprofen [periplasm]

10. 1-hydroxy S-ibuprofen diffusion extracellular to periplasm
   1-hydroxy S-ibuprofen [extracellular space] <-> 1-hydroxy S-ibuprofen [periplasm]

11. 1-OH-midazolam-glucuronide diffusion extracellular to periplasm
   1-OH-midazolam-glucuronide [extracellular space] <-> 1-OH-midazolam-glucuronide [periplasm]

12. Glucuronate transport in via proton symport 1-OH-midazolam-glucuronide, periplasmatic
   1-OH-midazolam-glucuronide [periplasm] + H+ [periplasm] -> 1-OH-midazolam-glucuronide [cytosol] + H+ [cytosol]

13. beta-glucuronidase reaction product export 1-OH-midazolam, periplasmatic
   1-OH-midazolam [cytosol] -> 1-OH-midazolam [periplasm]

14. 1-OH-midazolam diffusion extracellular to periplasm
   1-OH-midazolam [extracellular space] <-> 1-OH-midazolam [periplasm]

15. 2-Dehydro-3-deoxy-D-gluconate diffusion extracellular to periplasm
   2-Dehydro-3-deoxy-D-gluconate [extracellular space] <-> 2-Dehydro-3-deoxy-D-gluconate [periplasm]

16. 2-dehydro-3-deoxy-D-gluconate transport via proton symport, reversible, periplasmatic
   2-Dehydro-3-deoxy-D-gluconate [periplasm] + H+ [periplasm] <-> 2-Dehydro-3-deoxy-D-gluconate [cytosol] + H+ [cytosol]

17. 2-Demethylmenaquinone 8 diffusion extracellular to periplasm
   2-Demethylmenaquinone 8 [extracellular space] <-> 2-Demethylmenaquinone 8 [periplasm]

18. 2-Demethylmenaquinone 8 uptake via ABC transporter, periplasmatic
   2-Demethylmenaquinone 8 [periplasm] + ATP [cytosol] + H2O [cytosol] -> 2-Demethylmenaquinone 8 [cytosol] + ADP [cytosol] + H+ [cytosol] + phosphate [cytosol]

19. 2-hydroxy-atorvastatin-acyl-glucuronide diffusion extracellular to periplasm
   2-hydroxy-atorvastatin-acyl-glucuronide [extracellular space] <-> 2-hydroxy-atorvastatin-acyl-glucuronide [periplasm]

20. Glucuronate transport in via proton symport 2-hydroxy-atorvastatin-acyl-glucuronide, periplasmatic
   2-hydroxy-atorvastatin-acyl-glucuronide [periplasm] + H+ [periplasm] -> 2-hydroxy-atorvastatin-acyl-glucuronide [cytosol] + H+ [cytosol]

21. beta-glucuronidase reaction product export 2-hydroxy-atorvastatin-acid / ortho-hydroxy-atorvastatin acid, periplasmatic
   2-hydroxy-atorvastatin-acid / ortho-hydroxy-atorvastatin acid [cytosol] -> 2-hydroxy-atorvastatin-acid / ortho-hydroxy-atorvastatin acid [periplasm]

22. 2-hydroxy-atorvastatin-acid / ortho-hydroxy-atorvastatin acid diffusion extracellular to periplasm
   2-hydroxy-atorvastatin-acid / ortho-hydroxy-atorvastatin acid [extracellular space] <-> 2-hydroxy-atorvastatin-acid / ortho-hydroxy-atorvastatin acid [periplasm]

23. 2-hydroxy-atorvastatin-lactone-glucuronide diffusion extracellular to periplasm
   2-hydroxy-atorvastatin-lactone-glucuronide [extracellular space] <-> 2-hydroxy-atorvastatin-lactone-glucuronide [periplasm]

24. Glucuronate transport in via proton symport 2-hydroxy-atorvastatin-lactone-glucuronide, periplasmatic
   2-hydroxy-atorvastatin-lactone-glucuronide [periplasm] + H+ [periplasm] -> 2-hydroxy-atorvastatin-lactone-glucuronide [cytosol] + H+ [cytosol]

25. beta-glucuronidase reaction product export 2-hydroxy-atorvastatin-lactone / ortho-hydroxy-atorvastatin lactone, periplasmatic
   2-hydroxy-atorvastatin-lactone / ortho-hydroxy-atorvastatin lactone [cytosol] -> 2-hydroxy-atorvastatin-lactone / ortho-hydroxy-atorvastatin lactone [periplasm]

26. 2-hydroxy-atorvastatin-lactone / ortho-hydroxy-atorvastatin lactone diffusion extracellular to periplasm
   2-hydroxy-atorvastatin-lactone / ortho-hydroxy-atorvastatin lactone [extracellular space] <-> 2-hydroxy-atorvastatin-lactone / ortho-hydroxy-atorvastatin lactone [periplasm]

27. 2-hydroxy S-ibuprofen-glucuronide diffusion extracellular to periplasm
   2-hydroxy S-ibuprofen-glucuronide [extracellular space] <-> 2-hydroxy S-ibuprofen-glucuronide [periplasm]

28. Glucuronate transport in via proton symport (in),2-hydroxy S-ibuprofen-glucuronide, periplasmatic
   2-hydroxy S-ibuprofen-glucuronide [periplasm] + H+ [periplasm] -> 2-hydroxy S-ibuprofen-glucuronide [cytosol] + H+ [cytosol]

29. beta-glucuronidase reaction product export,2-hydroxy-S-ibuprofen, periplasmatic
   2-hydroxy-S-ibuprofen [cytosol] -> 2-hydroxy-S-ibuprofen [periplasm]

30. 2-hydroxy-S-ibuprofen diffusion extracellular to periplasm
   2-hydroxy-S-ibuprofen [extracellular space] <-> 2-hydroxy-S-ibuprofen [periplasm]

31. 2-Hydroxyphenylacetate diffusion extracellular to periplasm
   2-Hydroxyphenylacetate [extracellular space] <-> 2-Hydroxyphenylacetate [periplasm]

32. 2-Hydroxyphenylacetate transport in via proton symport reversible, periplasmatic
   2-Hydroxyphenylacetate [periplasm] + H+ [periplasm] <-> 2-Hydroxyphenylacetate [cytosol] + H+ [cytosol]

33. 2-Oxobutanoate diffusion extracellular to periplasm
   2-Oxobutanoate [extracellular space] <-> 2-Oxobutanoate [periplasm]

34. 2-Oxobutanoate transport via proton symport, reversible, periplasmatic
   2-Oxobutanoate [periplasm] + H+ [periplasm] <-> 2-Oxobutanoate [cytosol] + H+ [cytosol]

35. 2-Hydroxy Carbamazepine Glucuronide diffusion extracellular to periplasm
   2-Hydroxy Carbamazepine Glucuronide [extracellular space] <-> 2-Hydroxy Carbamazepine Glucuronide [periplasm]

36. Glucuronate transport in via proton symport 2-Hydroxy Carbamazepine Glucuronide, periplasmatic
   2-Hydroxy Carbamazepine Glucuronide [periplasm] + H+ [periplasm] -> 2-Hydroxy Carbamazepine Glucuronide [cytosol] + H+ [cytosol]

37. beta-glucuronidase reaction product export 2-Hydroxycarbamazepine, periplasmatic
   2-Hydroxycarbamazepine [cytosol] -> 2-Hydroxycarbamazepine [periplasm]

38. 2-Hydroxycarbamazepine diffusion extracellular to periplasm
   2-Hydroxycarbamazepine [extracellular space] <-> 2-Hydroxycarbamazepine [periplasm]

39. 2-Hydroxymetronidazole Glucuronide diffusion extracellular to periplasm
   2-Hydroxymetronidazole Glucuronide [extracellular space] <-> 2-Hydroxymetronidazole Glucuronide [periplasm]

40. Glucuronate transport in via proton symport 2-Hydroxymetronidazole Glucuronide, periplasmatic
   2-Hydroxymetronidazole Glucuronide [periplasm] + H+ [periplasm] -> 2-Hydroxymetronidazole Glucuronide [cytosol] + H+ [cytosol]

41. beta-glucuronidase reaction product export 2-Hydroxymetronidazole, periplasmatic
   2-Hydroxymetronidazole [cytosol] -> 2-Hydroxymetronidazole [periplasm]

42. 2-Hydroxymetronidazole diffusion extracellular to periplasm
   2-Hydroxymetronidazole [extracellular space] <-> 2-Hydroxymetronidazole [periplasm]

43. (3,4-dihydroxyphenyl)acetate diffusion extracellular to periplasm
   (3,4-dihydroxyphenyl)acetate [extracellular space] <-> (3,4-dihydroxyphenyl)acetate [periplasm]

44. (3,4-dihydroxyphenyl)acetate transport in via proton symport reversible, periplasmatic
   (3,4-dihydroxyphenyl)acetate [periplasm] + H+ [periplasm] <-> (3,4-dihydroxyphenyl)acetate [cytosol] + H+ [cytosol]

45. 3-hydroxy S-ibuprofen-glucuronide diffusion extracellular to periplasm
   3-hydroxy S-ibuprofen-glucuronide [extracellular space] <-> 3-hydroxy S-ibuprofen-glucuronide [periplasm]

46. Glucuronate transport in via proton symport (in),3-hydroxy S-ibuprofen-glucuronide, periplasmatic
   3-hydroxy S-ibuprofen-glucuronide [periplasm] + H+ [periplasm] -> 3-hydroxy S-ibuprofen-glucuronide [cytosol] + H+ [cytosol]

47. beta-glucuronidase reaction product export,3-hydroxy S-ibuprofen, periplasmatic
   3-hydroxy S-ibuprofen [cytosol] -> 3-hydroxy S-ibuprofen [periplasm]

48. 3-hydroxy S-ibuprofen diffusion extracellular to periplasm
   3-hydroxy S-ibuprofen [extracellular space] <-> 3-hydroxy S-ibuprofen [periplasm]

49. 3-Hydroxyphenylacetate diffusion extracellular to periplasm
   3-Hydroxyphenylacetate [extracellular space] <-> 3-Hydroxyphenylacetate [periplasm]

50. 3-Hydroxyphenylacetate transport in via proton symport reversible, periplasmatic
   3-Hydroxyphenylacetate [periplasm] + H+ [periplasm] <-> 3-Hydroxyphenylacetate [cytosol] + H+ [cytosol]

51. beta-glucuronidase reaction product export 3-methoxy-acetaminophen, periplasmatic
   3-methoxy-acetaminophen [cytosol] -> 3-methoxy-acetaminophen [periplasm]

52. 3-methoxy-acetaminophen diffusion extracellular to periplasm
   3-methoxy-acetaminophen [extracellular space] <-> 3-methoxy-acetaminophen [periplasm]

53. 3-Hydroxy Carbamazepine Glucuronide diffusion extracellular to periplasm
   3-Hydroxy Carbamazepine Glucuronide [extracellular space] <-> 3-Hydroxy Carbamazepine Glucuronide [periplasm]

54. Glucuronate transport in via proton symport 3-Hydroxy Carbamazepine Glucuronide, periplasmatic
   3-Hydroxy Carbamazepine Glucuronide [periplasm] + H+ [periplasm] -> 3-Hydroxy Carbamazepine Glucuronide [cytosol] + H+ [cytosol]

55. beta-glucuronidase reaction product export 3-Hydroxycarbamazepine, periplasmatic
   3-Hydroxycarbamazepine [cytosol] -> 3-Hydroxycarbamazepine [periplasm]

56. 3-Hydroxycarbamazepine diffusion extracellular to periplasm
   3-Hydroxycarbamazepine [extracellular space] <-> 3-Hydroxycarbamazepine [periplasm]

57. 3-Hydroxydesloratadine Glucuronide diffusion extracellular to periplasm
   3-Hydroxydesloratadine Glucuronide [extracellular space] <-> 3-Hydroxydesloratadine Glucuronide [periplasm]

58. Glucuronate transport in via proton symport 3-Hydroxydesloratadine Glucuronide, periplasmatic
   3-Hydroxydesloratadine Glucuronide [periplasm] + H+ [periplasm] -> 3-Hydroxydesloratadine Glucuronide [cytosol] + H+ [cytosol]

59. beta-glucuronidase reaction product export 3-Hydroxydesloratadine, periplasmatic
   3-Hydroxydesloratadine [cytosol] -> 3-Hydroxydesloratadine [periplasm]

60. 3-Hydroxydesloratadine diffusion extracellular to periplasm
   3-Hydroxydesloratadine [extracellular space] <-> 3-Hydroxydesloratadine [periplasm]

61. 3-Hydroxy N-Desethylamiodarone Glucuronide (3-Hydroxy_MDEA_Glc) (M15) diffusion extracellular to periplasm
   3-Hydroxy N-Desethylamiodarone Glucuronide (3-Hydroxy_MDEA_Glc) (M15) [extracellular space] <-> 3-Hydroxy N-Desethylamiodarone Glucuronide (3-Hydroxy_MDEA_Glc) (M15) [periplasm]

62. Glucuronate transport in via proton symport 3-Hydroxy N-Desethylamiodarone Glucuronide (3-Hydroxy_MDEA_Glc) (M15), periplasmatic
   3-Hydroxy N-Desethylamiodarone Glucuronide (3-Hydroxy_MDEA_Glc) (M15) [periplasm] + H+ [periplasm] -> 3-Hydroxy N-Desethylamiodarone Glucuronide (3-Hydroxy_MDEA_Glc) (M15) [cytosol] + H+ [cytosol]

63. beta-glucuronidase reaction product export 3-Hydroxy N-Desethylamiodarone (3-Hydroxy_MDEA) (M8), periplasmatic
   3-Hydroxy N-Desethylamiodarone (3-Hydroxy_MDEA) (M8) [cytosol] -> 3-Hydroxy N-Desethylamiodarone (3-Hydroxy_MDEA) (M8) [periplasm]

64. 3-Hydroxy N-Desethylamiodarone (3-Hydroxy_MDEA) (M8) diffusion extracellular to periplasm
   3-Hydroxy N-Desethylamiodarone (3-Hydroxy_MDEA) (M8) [extracellular space] <-> 3-Hydroxy N-Desethylamiodarone (3-Hydroxy_MDEA) (M8) [periplasm]

65. 3-Hydroxymorphinan O-Glucuronide diffusion extracellular to periplasm
   3-Hydroxymorphinan O-Glucuronide [extracellular space] <-> 3-Hydroxymorphinan O-Glucuronide [periplasm]

66. Glucuronate transport in via proton symport 3-Hydroxymorphinan O-Glucuronide, periplasmatic
   3-Hydroxymorphinan O-Glucuronide [periplasm] + H+ [periplasm] -> 3-Hydroxymorphinan O-Glucuronide [cytosol] + H+ [cytosol]

67. beta-glucuronidase reaction product export 3-Hydroxymorphinan, periplasmatic
   3-Hydroxymorphinan [cytosol] -> 3-Hydroxymorphinan [periplasm]

68. 3-Hydroxymorphinan diffusion extracellular to periplasm
   3-Hydroxymorphinan [extracellular space] <-> 3-Hydroxymorphinan [periplasm]

69. 4-Aminobutanoate diffusion extracellular to periplasm
   4-Aminobutanoate [extracellular space] <-> 4-Aminobutanoate [periplasm]

70. 4-aminobutyrate reversible transport in via proton symport, irreversible, periplasmatic
   4-Aminobutanoate [periplasm] + H+ [periplasm] -> 4-Aminobutanoate [cytosol] + H+ [cytosol]

71. 4-aminobutyrate/glutamate antiport, periplasmatic
   4-Aminobutanoate [cytosol] + L-glutamate [periplasm] <-> 4-Aminobutanoate [periplasm] + L-glutamate [cytosol]

72. 4-Aminobenzoate diffusion extracellular to periplasm
   4-Aminobenzoate [extracellular space] <-> 4-Aminobenzoate [periplasm]

73. 4-aminobenzoic acid transport via proton symport, periplasmatic
   4-Aminobenzoate [periplasm] + H+ [periplasm] -> 4-Aminobenzoate [cytosol] + H+ [cytosol]

74. 4-Dehydroxytempol 1-O-Glucuronide diffusion extracellular to periplasm
   4-Dehydroxytempol 1-O-Glucuronide [extracellular space] <-> 4-Dehydroxytempol 1-O-Glucuronide [periplasm]

75. Glucuronate transport in via proton symport 4-Dehydroxytempol 1-O-Glucuronide, periplasmatic
   4-Dehydroxytempol 1-O-Glucuronide [periplasm] + H+ [periplasm] -> 4-Dehydroxytempol 1-O-Glucuronide [cytosol] + H+ [cytosol]

76. beta-glucuronidase reaction product export 4-Dehydroxytempol, periplasmatic
   4-Dehydroxytempol [cytosol] -> 4-Dehydroxytempol [periplasm]

77. 4-Dehydroxytempol diffusion extracellular to periplasm
   4-Dehydroxytempol [extracellular space] <-> 4-Dehydroxytempol [periplasm]

78. 4-OH-midazolam-glucuronide diffusion extracellular to periplasm
   4-OH-midazolam-glucuronide [extracellular space] <-> 4-OH-midazolam-glucuronide [periplasm]

79. Glucuronate transport in via proton symport 4-OH-midazolam-glucuronide, periplasmatic
   4-OH-midazolam-glucuronide [periplasm] + H+ [periplasm] -> 4-OH-midazolam-glucuronide [cytosol] + H+ [cytosol]

80. beta-glucuronidase reaction product export 4-OH-midazolam, periplasmatic
   4-OH-midazolam [cytosol] -> 4-OH-midazolam [periplasm]

81. 4-OH-midazolam diffusion extracellular to periplasm
   4-OH-midazolam [extracellular space] <-> 4-OH-midazolam [periplasm]

82. 4-Hydroxydiclofenac Glucuronide diffusion extracellular to periplasm
   4-Hydroxydiclofenac Glucuronide [extracellular space] <-> 4-Hydroxydiclofenac Glucuronide [periplasm]

83. Glucuronate transport in via proton symport 4-Hydroxydiclofenac Glucuronide, periplasmatic
   4-Hydroxydiclofenac Glucuronide [periplasm] + H+ [periplasm] -> 4-Hydroxydiclofenac Glucuronide [cytosol] + H+ [cytosol]

84. beta-glucuronidase reaction product export 4-Hydroxydiclofenac, periplasmatic
   4-Hydroxydiclofenac [cytosol] -> 4-Hydroxydiclofenac [periplasm]

85. 4-Hydroxydiclofenac diffusion extracellular to periplasm
   4-Hydroxydiclofenac [extracellular space] <-> 4-Hydroxydiclofenac [periplasm]

86. 4-Hydroxybenzyl Ketoprofen Glucuronide diffusion extracellular to periplasm
   4-Hydroxybenzyl Ketoprofen Glucuronide [extracellular space] <-> 4-Hydroxybenzyl Ketoprofen Glucuronide [periplasm]

87. Glucuronate transport in via proton symport 4-Hydroxybenzyl Ketoprofen Glucuronide, periplasmatic
   4-Hydroxybenzyl Ketoprofen Glucuronide [periplasm] + H+ [periplasm] -> 4-Hydroxybenzyl Ketoprofen Glucuronide [cytosol] + H+ [cytosol]

88. beta-glucuronidase reaction product export 4-Hydroxybenzyl Ketoprofen, periplasmatic
   4-Hydroxybenzyl Ketoprofen [cytosol] -> 4-Hydroxybenzyl Ketoprofen [periplasm]

89. 4-Hydroxybenzyl Ketoprofen diffusion extracellular to periplasm
   4-Hydroxybenzyl Ketoprofen [extracellular space] <-> 4-Hydroxybenzyl Ketoprofen [periplasm]

90. 4-Hydroxy Levamisole Glucuronide diffusion extracellular to periplasm
   4-Hydroxy Levamisole Glucuronide [extracellular space] <-> 4-Hydroxy Levamisole Glucuronide [periplasm]

91. Glucuronate transport in via proton symport 4-Hydroxy Levamisole Glucuronide, periplasmatic
   4-Hydroxy Levamisole Glucuronide [periplasm] + H+ [periplasm] -> 4-Hydroxy Levamisole Glucuronide [cytosol] + H+ [cytosol]

92. beta-glucuronidase reaction product export 4-Hydroxy Levamisole (M1), periplasmatic
   4-Hydroxy Levamisole (M1) [cytosol] -> 4-Hydroxy Levamisole (M1) [periplasm]

93. 4-Hydroxy Levamisole (M1) diffusion extracellular to periplasm
   4-Hydroxy Levamisole (M1) [extracellular space] <-> 4-Hydroxy Levamisole (M1) [periplasm]

94. 4-Hydroxymethamphetamine Glucuronide diffusion extracellular to periplasm
   4-Hydroxymethamphetamine Glucuronide [extracellular space] <-> 4-Hydroxymethamphetamine Glucuronide [periplasm]

95. Glucuronate transport in via proton symport 4-Hydroxymethamphetamine Glucuronide, periplasmatic
   4-Hydroxymethamphetamine Glucuronide [periplasm] + H+ [periplasm] -> 4-Hydroxymethamphetamine Glucuronide [cytosol] + H+ [cytosol]

96. beta-glucuronidase reaction product export 4-Hydroxymethamphetamine, periplasmatic
   4-Hydroxymethamphetamine [cytosol] -> 4-Hydroxymethamphetamine [periplasm]

97. 4-Hydroxymethamphetamine diffusion extracellular to periplasm
   4-Hydroxymethamphetamine [extracellular space] <-> 4-Hydroxymethamphetamine [periplasm]

98. 4-Hydroxypropranolol Glucuronide diffusion extracellular to periplasm
   4-Hydroxypropranolol Glucuronide [extracellular space] <-> 4-Hydroxypropranolol Glucuronide [periplasm]

99. Glucuronate transport in via proton symport 4-Hydroxypropranolol Glucuronide, periplasmatic
   4-Hydroxypropranolol Glucuronide [periplasm] + H+ [periplasm] -> 4-Hydroxypropranolol Glucuronide [cytosol] + H+ [cytosol]

100. beta-glucuronidase reaction product export 4-Hydroxypropanolol, periplasmatic
   4-Hydroxypropanolol [cytosol] -> 4-Hydroxypropanolol [periplasm]

101. 4-Hydroxypropanolol diffusion extracellular to periplasm
   4-Hydroxypropanolol [extracellular space] <-> 4-Hydroxypropanolol [periplasm]

102. 4-Hydroxy Triazolam Glucuronide diffusion extracellular to periplasm
   4-Hydroxy Triazolam Glucuronide [extracellular space] <-> 4-Hydroxy Triazolam Glucuronide [periplasm]

103. Glucuronate transport in via proton symport 4-Hydroxy Triazolam Glucuronide, periplasmatic
   4-Hydroxy Triazolam Glucuronide [periplasm] + H+ [periplasm] -> 4-Hydroxy Triazolam Glucuronide [cytosol] + H+ [cytosol]

104. beta-glucuronidase reaction product export 4-Hydroxytriazolam, periplasmatic
   4-Hydroxytriazolam [cytosol] -> 4-Hydroxytriazolam [periplasm]

105. 4-Hydroxytriazolam diffusion extracellular to periplasm
   4-Hydroxytriazolam [extracellular space] <-> 4-Hydroxytriazolam [periplasm]

106. 4-Hydroxyvoriconazole Glucuronide diffusion extracellular to periplasm
   4-Hydroxyvoriconazole Glucuronide [extracellular space] <-> 4-Hydroxyvoriconazole Glucuronide [periplasm]

107. Glucuronate transport in via proton symport 4-Hydroxyvoriconazole Glucuronide, periplasmatic
   4-Hydroxyvoriconazole Glucuronide [periplasm] + H+ [periplasm] -> 4-Hydroxyvoriconazole Glucuronide [cytosol] + H+ [cytosol]

108. beta-glucuronidase reaction product export 4-Hydroxyvoriconazole, periplasmatic
   4-Hydroxyvoriconazole [cytosol] -> 4-Hydroxyvoriconazole [periplasm]

109. 4-Hydroxyvoriconazole diffusion extracellular to periplasm
   4-Hydroxyvoriconazole [extracellular space] <-> 4-Hydroxyvoriconazole [periplasm]

110. 5-aminosalicylic acid (Mesalamine) diffusion extracellular to periplasm
   5-Aminosalicylic Acid (Mesalamine) [extracellular space] <-> 5-Aminosalicylic Acid (Mesalamine) [periplasm]

111. 5-aminosalicylic acid permease, periplasmatic
   5-Aminosalicylic Acid (Mesalamine) [periplasm] <-> 5-Aminosalicylic Acid (Mesalamine) [cytosol]

112. 5-Fluorouracil diffusion extracellular to periplasm
   5-Fluorouracil [extracellular space] <-> 5-Fluorouracil [periplasm]

113. 5-Fluorouracil transport via Faciliated Diffusion, periplasmatic
   5-Fluorouracil [periplasm] <-> 5-Fluorouracil [cytosol]

114. 5-Methyltetrahydrofolate diffusion extracellular to periplasm
   5-Methyltetrahydrofolate [extracellular space] <-> 5-Methyltetrahydrofolate [periplasm]

115. 5-hydroxy-fluvastatin-glucuronide diffusion extracellular to periplasm
   5-hydroxy-fluvastatin-glucuronide [extracellular space] <-> 5-hydroxy-fluvastatin-glucuronide [periplasm]

116. Glucuronate transport in via proton symport 5-hydroxy-fluvastatin-glucuronide, periplasmatic
   5-hydroxy-fluvastatin-glucuronide [periplasm] + H+ [periplasm] -> 5-hydroxy-fluvastatin-glucuronide [cytosol] + H+ [cytosol]

117. beta-glucuronidase reaction product export 5-hydroxy-fluvastatin, periplasmatic
   5-hydroxy-fluvastatin [cytosol] -> 5-hydroxy-fluvastatin [periplasm]

118. 5-hydroxy-fluvastatin diffusion extracellular to periplasm
   5-hydroxy-fluvastatin [extracellular space] <-> 5-hydroxy-fluvastatin [periplasm]

119. 5-Hydroxy-Sulfapyridine-O-Glucuronide diffusion extracellular to periplasm
   5-Hydroxy-Sulfapyridine-O-Glucuronide [extracellular space] <-> 5-Hydroxy-Sulfapyridine-O-Glucuronide [periplasm]

120. Glucuronate transport in via proton symport 5-Hydroxy-Sulfapyridine-O-Glucuronide, periplasmatic
   5-Hydroxy-Sulfapyridine-O-Glucuronide [periplasm] + H+ [periplasm] -> 5-Hydroxy-Sulfapyridine-O-Glucuronide [cytosol] + H+ [cytosol]

121. beta-glucuronidase reaction product export 5-Hydroxy-Sulfapyridine, periplasmatic
   5-Hydroxy-Sulfapyridine [cytosol] -> 5-Hydroxy-Sulfapyridine [periplasm]

122. 5-Hydroxy-Sulfapyridine diffusion extracellular to periplasm
   5-Hydroxy-Sulfapyridine [extracellular space] <-> 5-Hydroxy-Sulfapyridine [periplasm]

123. 6-beta-OH-gliclazide-glucuronide diffusion extracellular to periplasm
   6-beta-OH-gliclazide-glucuronide [extracellular space] <-> 6-beta-OH-gliclazide-glucuronide [periplasm]

124. Glucuronate transport in via proton symport 6-beta-OH-gliclazide-glucuronide, periplasmatic
   6-beta-OH-gliclazide-glucuronide [periplasm] + H+ [periplasm] -> 6-beta-OH-gliclazide-glucuronide [cytosol] + H+ [cytosol]

125. beta-glucuronidase reaction product export 6-beta-OH-gliclazide, periplasmatic
   6-beta-OH-gliclazide [cytosol] -> 6-beta-OH-gliclazide [periplasm]

126. 6-beta-OH-gliclazide diffusion extracellular to periplasm
   6-beta-OH-gliclazide [extracellular space] <-> 6-beta-OH-gliclazide [periplasm]

127. 6-hydroxy-fluvastatin-glucuronide diffusion extracellular to periplasm
   6-hydroxy-fluvastatin-glucuronide [extracellular space] <-> 6-hydroxy-fluvastatin-glucuronide [periplasm]

128. Glucuronate transport in via proton symport 6-hydroxy-fluvastatin-glucuronide, periplasmatic
   6-hydroxy-fluvastatin-glucuronide [periplasm] + H+ [periplasm] -> 6-hydroxy-fluvastatin-glucuronide [cytosol] + H+ [cytosol]

129. beta-glucuronidase reaction product export 6-hydroxy-fluvastatin, periplasmatic
   6-hydroxy-fluvastatin [cytosol] -> 6-hydroxy-fluvastatin [periplasm]

130. 6-hydroxy-fluvastatin diffusion extracellular to periplasm
   6-hydroxy-fluvastatin [extracellular space] <-> 6-hydroxy-fluvastatin [periplasm]

131. 7-Aminoclonazepam diffusion extracellular to periplasm
   7-Aminoclonazepam [extracellular space] <-> 7-Aminoclonazepam [periplasm]

132. 7-beta-OH-gliclazide-glucuronide diffusion extracellular to periplasm
   7-beta-OH-gliclazide-glucuronide [extracellular space] <-> 7-beta-OH-gliclazide-glucuronide [periplasm]

133. Glucuronate transport in via proton symport (in),7-beta-OH-gliclazide-glucuronide, periplasmatic
   7-beta-OH-gliclazide-glucuronide [periplasm] + H+ [periplasm] -> 7-beta-OH-gliclazide-glucuronide [cytosol] + H+ [cytosol]

134. beta-glucuronidase reaction product export,7-beta-OH-gliclazide, periplasmatic
   7-beta-OH-gliclazide [cytosol] -> 7-beta-OH-gliclazide [periplasm]

135. 7-beta-OH-gliclazide diffusion extracellular to periplasm
   7-beta-OH-gliclazide [extracellular space] <-> 7-beta-OH-gliclazide [periplasm]

136. 7-Dehydrochenodeoxycholate diffusion extracellular to periplasm
   7-Dehydrochenodeoxycholate [extracellular space] <-> 7-Dehydrochenodeoxycholate [periplasm]

137. 3alpha,12alpha-Dihydroxy-7-oxo-5beta-cholanate diffusion extracellular to periplasm
   3alpha,12alpha-Dihydroxy-7-oxo-5beta-cholanate [extracellular space] <-> 3alpha,12alpha-Dihydroxy-7-oxo-5beta-cholanate [periplasm]

138. Bile acid transport, 7-Dehydrocholate, periplasmatic
   3alpha,12alpha-Dihydroxy-7-oxo-5beta-cholanate [periplasm] + H+ [periplasm] <-> 3alpha,12alpha-Dihydroxy-7-oxo-5beta-cholanate [cytosol] + H+ [cytosol]

139. 7-hydroxy-Efavirenz Glucuronide diffusion extracellular to periplasm
   7-hydroxy-Efavirenz Glucuronide [extracellular space] <-> 7-hydroxy-Efavirenz Glucuronide [periplasm]

140. Glucuronate transport in via proton symport 7-hydroxy-Efavirenz Glucuronide, periplasmatic
   7-hydroxy-Efavirenz Glucuronide [periplasm] + H+ [periplasm] -> 7-hydroxy-Efavirenz Glucuronide [cytosol] + H+ [cytosol]

141. beta-glucuronidase reaction product export 7-hydroxy-Efavirenz, periplasmatic
   7-hydroxy-Efavirenz [cytosol] -> 7-hydroxy-Efavirenz [periplasm]

142. 7-hydroxy-Efavirenz diffusion extracellular to periplasm
   7-hydroxy-Efavirenz [extracellular space] <-> 7-hydroxy-Efavirenz [periplasm]

143. 8,14-Dihydroxyefavirenz Glucuronide diffusion extracellular to periplasm
   8,14-Dihydroxyefavirenz Glucuronide [extracellular space] <-> 8,14-Dihydroxyefavirenz Glucuronide [periplasm]

144. Glucuronate transport in via proton symport 8 14-Dihydroxyefavirenz Glucuronide, periplasmatic
   8,14-Dihydroxyefavirenz Glucuronide [periplasm] + H+ [periplasm] -> 8,14-Dihydroxyefavirenz Glucuronide [cytosol] + H+ [cytosol]

145. beta-glucuronidase reaction product export 8 14-Dihydroxyefavirenz, periplasmatic
   8,14-Dihydroxyefavirenz [cytosol] -> 8,14-Dihydroxyefavirenz [periplasm]

146. 8,14-Dihydroxyefavirenz diffusion extracellular to periplasm
   8,14-Dihydroxyefavirenz [extracellular space] <-> 8,14-Dihydroxyefavirenz [periplasm]

147. 8-hydroxy-Efavirenz Glucuronide diffusion extracellular to periplasm
   8-hydroxy-Efavirenz Glucuronide [extracellular space] <-> 8-hydroxy-Efavirenz Glucuronide [periplasm]

148. Glucuronate transport in via proton symport 8-hydroxy-Efavirenz Glucuronide, periplasmatic
   8-hydroxy-Efavirenz Glucuronide [periplasm] + H+ [periplasm] -> 8-hydroxy-Efavirenz Glucuronide [cytosol] + H+ [cytosol]

149. beta-glucuronidase reaction product export 8-hydroxy-Efavirenz, periplasmatic
   8-hydroxy-Efavirenz [cytosol] -> 8-hydroxy-Efavirenz [periplasm]

150. 8-hydroxy-Efavirenz diffusion extracellular to periplasm
   8-hydroxy-Efavirenz [extracellular space] <-> 8-hydroxy-Efavirenz [periplasm]

151. N-Acetyl-5-Aminosalicylic Acid permease, periplasmatic
   N-Acetyl-5-Aminosalicylic Acid [cytosol] <-> N-Acetyl-5-Aminosalicylic Acid [periplasm]

152. N-Acetyl-5-Aminosalicylic Acid diffusion extracellular to periplasm
   N-Acetyl-5-Aminosalicylic Acid [extracellular space] <-> N-Acetyl-5-Aminosalicylic Acid [periplasm]

153. acetoacetate diffusion extracellular to periplasm
   Acetoacetate [extracellular space] <-> Acetoacetate [periplasm]

154. Acetoacetate Transport via Proton Symport, periplasmatic
   Acetoacetate [periplasm] + H+ [periplasm] <-> Acetoacetate [cytosol] + H+ [cytosol]

155. acetaldehyde diffusion extracellular to periplasm
   Acetaldehyde [extracellular space] <-> Acetaldehyde [periplasm]

156. Acetaldehyde Reversible Transport, periplasmatic
   Acetaldehyde [periplasm] <-> Acetaldehyde [cytosol]

157. N-acetyl-D-glucosamine diffusion extracellular to periplasm
   N-acetyl-D-glucosamine [extracellular space] <-> N-acetyl-D-glucosamine [periplasm]

158. N-Acetyl-D-glucosamine transport via PEP:Pyr PTS, periplasmatic
   N-acetyl-D-glucosamine [periplasm] + Phosphoenolpyruvate [cytosol] -> N-acetyl-D-glucosamine 6-phosphate(2-) [cytosol] + Pyruvate [cytosol]

159. N-Acetylisoniazid permease, periplasmatic
   N-Acetylisoniazid [cytosol] <-> N-Acetylisoniazid [periplasm]

160. N-Acetylisoniazid diffusion extracellular to periplasm
   N-Acetylisoniazid [extracellular space] <-> N-Acetylisoniazid [periplasm]

161. Acetaminophen glucuronide diffusion extracellular to periplasm
   Acetaminophen glucuronide [extracellular space] <-> Acetaminophen glucuronide [periplasm]

162. Glucuronate transport in via proton symport Acetaminophen glucuronide, periplasmatic
   Acetaminophen glucuronide [periplasm] + H+ [periplasm] -> Acetaminophen glucuronide [cytosol] + H+ [cytosol]

163. Acetaminophen Glucuronide diffusion extracellular to periplasm
   Acetaminophen Glucuronide [extracellular space] <-> Acetaminophen Glucuronide [periplasm]

164. Glucuronate transport in via proton symport Acetaminophen Glucuronide, periplasmatic
   Acetaminophen Glucuronide [periplasm] + H+ [periplasm] -> Acetaminophen Glucuronide [cytosol] + H+ [cytosol]

165. beta-glucuronidase reaction product export Acetaminophen, periplasmatic
   acetaminophen/ paracetamol [cytosol] -> acetaminophen/ paracetamol [periplasm]

166. acetaminophen/ paracetamol diffusion extracellular to periplasm
   acetaminophen/ paracetamol [extracellular space] <-> acetaminophen/ paracetamol [periplasm]

167. Acetyl 4-Aminobenzoylglycine Glucuronide diffusion extracellular to periplasm
   Acetyl 4-Aminobenzoylglycine Glucuronide [extracellular space] <-> Acetyl 4-Aminobenzoylglycine Glucuronide [periplasm]

168. Glucuronate transport in via proton symport Acetyl 4-Aminobenzoylglycine Glucuronide, periplasmatic
   Acetyl 4-Aminobenzoylglycine Glucuronide [periplasm] + H+ [periplasm] -> Acetyl 4-Aminobenzoylglycine Glucuronide [cytosol] + H+ [cytosol]

169. beta-glucuronidase reaction product export Acetyl 4-Aminobenzoylglycine, periplasmatic
   Acetyl 4-Aminobenzoylglycine [cytosol] -> Acetyl 4-Aminobenzoylglycine [periplasm]

170. Acetyl 4-Aminobenzoylglycine diffusion extracellular to periplasm
   Acetyl 4-Aminobenzoylglycine [extracellular space] <-> Acetyl 4-Aminobenzoylglycine [periplasm]

171. acetate diffusion extracellular to periplasm
   Acetate [extracellular space] <-> Acetate [periplasm]

172. acetate transporter, periplasmatic
   Acetate [periplasm] <-> Acetate [cytosol]

173. Adenosine diffusion extracellular to periplasm
   Adenosine [extracellular space] <-> Adenosine [periplasm]

174. Adenosine Transport Cnt3, periplasmatic
   Adenosine [periplasm] + H+ [periplasm] <-> Adenosine [cytosol] + H+ [cytosol]

175. Adenosylcobalamin diffusion extracellular to periplasm
   Adenosylcobalamin [extracellular space] <-> Adenosylcobalamin [periplasm]

176. Adenosylcobalamin transport via ABC system, periplasmatic
   Adenosylcobalamin [periplasm] + ATP [cytosol] + H2O [cytosol] -> Adenosylcobalamin [cytosol] + ADP [cytosol] + H+ [cytosol] + phosphate [cytosol]

177. Release of B12 by SIMPle Diffusion, periplasmatic
   Adenosylcobalamin [cytosol] -> Adenosylcobalamin [periplasm]

178. 2-Oxoglutarate diffusion extracellular to periplasm
   2-Oxoglutarate [extracellular space] <-> 2-Oxoglutarate [periplasm]

179. 2-oxoglutarate reversible transport via symport, periplasmatic
   2-Oxoglutarate [periplasm] + H+ [periplasm] <-> 2-Oxoglutarate [cytosol] + H+ [cytosol]

180. L-alanyl-L-aspartate diffusion extracellular to periplasm
   L-alanyl-L-aspartate [extracellular space] <-> L-alanyl-L-aspartate [periplasm]

181. L-alanyl-L-aspartate transport via ABC system, periplasmatic
   L-alanyl-L-aspartate [periplasm] + ATP [cytosol] + H2O [cytosol] -> ADP [cytosol] + L-alanyl-L-aspartate [cytosol] + H+ [cytosol] + phosphate [cytosol]

182. L-alanyl-L-glutamine diffusion extracellular to periplasm
   L-alanyl-L-glutamine [extracellular space] <-> L-alanyl-L-glutamine [periplasm]

183. L-alanyl-L-glutamine transport via ABC system, periplasmatic
   L-alanyl-L-glutamine [periplasm] + ATP [cytosol] + H2O [cytosol] -> ADP [cytosol] + L-alanyl-L-glutamine [cytosol] + H+ [cytosol] + phosphate [cytosol]

184. L-alanyl-L-glutamate diffusion extracellular to periplasm
   L-alanyl-L-glutamate [extracellular space] <-> L-alanyl-L-glutamate [periplasm]

185. L-alanyl-L-glutamate transport via ABC system, periplasmatic
   L-alanyl-L-glutamate [periplasm] + ATP [cytosol] + H2O [cytosol] -> ADP [cytosol] + L-alanyl-L-glutamate [cytosol] + H+ [cytosol] + phosphate [cytosol]

186. L-alanylglycine diffusion extracellular to periplasm
   L-alanylglycine [extracellular space] <-> L-alanylglycine [periplasm]

187. L-alanylglycine transport via ABC system, periplasmatic
   L-alanylglycine [periplasm] + ATP [cytosol] + H2O [cytosol] -> ADP [cytosol] + L-alanylglycine [cytosol] + H+ [cytosol] + phosphate [cytosol]

188. L-alanyl-L-histidine diffusion extracellular to periplasm
   L-alanyl-L-histidine [extracellular space] <-> L-alanyl-L-histidine [periplasm]

189. L-alanyl-L-histidine transport via ABC system, periplasmatic
   L-alanyl-L-histidine [periplasm] + ATP [cytosol] + H2O [cytosol] -> ADP [cytosol] + L-alanyl-L-histidine [cytosol] + H+ [cytosol] + phosphate [cytosol]

190. L-alanyl-L-leucine diffusion extracellular to periplasm
   L-alanyl-L-leucine [extracellular space] <-> L-alanyl-L-leucine [periplasm]

191. L-alanyl-L-leucine transport via ABC system, periplasmatic
   L-alanyl-L-leucine [periplasm] + ATP [cytosol] + H2O [cytosol] -> ADP [cytosol] + L-alanyl-L-leucine [cytosol] + H+ [cytosol] + phosphate [cytosol]

192. L-alanyl-L-threonine diffusion extracellular to periplasm
   L-alanyl-L-threonine [extracellular space] <-> L-alanyl-L-threonine [periplasm]

193. L-alanyl-L-threonine transport via ABC system, periplasmatic
   L-alanyl-L-threonine [periplasm] + ATP [cytosol] + H2O [cytosol] -> ADP [cytosol] + L-alanyl-L-threonine [cytosol] + H+ [cytosol] + phosphate [cytosol]

194. D-alanine diffusion extracellular to periplasm
   D-alanine [extracellular space] <-> D-alanine [periplasm]

195. D-Alanine Transport via Proton Symport, periplasmatic
   D-alanine [periplasm] + H+ [periplasm] <-> D-alanine [cytosol] + H+ [cytosol]

196. L-alanine diffusion extracellular to periplasm
   L-alanine [extracellular space] <-> L-alanine [periplasm]

197. Transport of Alanine via Pat4, periplasmatic
   L-alanine [periplasm] <-> L-alanine [cytosol]

198. L-alanine transport in via proton symport, periplasmatic
   L-alanine [periplasm] + H+ [periplasm] -> L-alanine [cytosol] + H+ [cytosol]

199. Allantoin diffusion extracellular to periplasm
   Allantoin [extracellular space] <-> Allantoin [periplasm]

200. Allatoin transport in via proton symport, periplasmatic
   Allantoin [periplasm] + H+ [periplasm] <-> Allantoin [cytosol] + H+ [cytosol]

201. 4-Hydroxyalprazolam Glucuronide diffusion extracellular to periplasm
   4-Hydroxyalprazolam Glucuronide [extracellular space] <-> 4-Hydroxyalprazolam Glucuronide [periplasm]

202. Glucuronate transport in via proton symport 4-Hydroxyalprazolam Glucuronide, periplasmatic
   4-Hydroxyalprazolam Glucuronide [periplasm] + H+ [periplasm] -> 4-Hydroxyalprazolam Glucuronide [cytosol] + H+ [cytosol]

203. beta-glucuronidase reaction product export 4-Hydroxyalprazolam, periplasmatic
   4-Hydroxyalprazolam [cytosol] -> 4-Hydroxyalprazolam [periplasm]

204. 4-Hydroxyalprazolam diffusion extracellular to periplasm
   4-Hydroxyalprazolam [extracellular space] <-> 4-Hydroxyalprazolam [periplasm]

205. Alpha-Hydroxyalprazolam Glucuronide diffusion extracellular to periplasm
   Alpha-Hydroxyalprazolam Glucuronide [extracellular space] <-> Alpha-Hydroxyalprazolam Glucuronide [periplasm]

206. Glucuronate transport in via proton symport Alpha-Hydroxyalprazolam Glucuronide, periplasmatic
   Alpha-Hydroxyalprazolam Glucuronide [periplasm] + H+ [periplasm] -> Alpha-Hydroxyalprazolam Glucuronide [cytosol] + H+ [cytosol]

207. beta-glucuronidase reaction product export Alpha-Hydroxyalprazolam, periplasmatic
   Alpha-Hydroxyalprazolam [cytosol] -> Alpha-Hydroxyalprazolam [periplasm]

208. Alpha-Hydroxyalprazolam diffusion extracellular to periplasm
   Alpha-Hydroxyalprazolam [extracellular space] <-> Alpha-Hydroxyalprazolam [periplasm]

209. Desmethylalfentanil Glucuronide (AM14 Glucuronide) diffusion extracellular to periplasm
   Desmethylalfentanil Glucuronide (AM14 Glucuronide) [extracellular space] <-> Desmethylalfentanil Glucuronide (AM14 Glucuronide) [periplasm]

210. Glucuronate transport in via proton symport Desmethylalfentanil Glucuronide (AM14 Glucuronide), periplasmatic
   Desmethylalfentanil Glucuronide (AM14 Glucuronide) [periplasm] + H+ [periplasm] -> Desmethylalfentanil Glucuronide (AM14 Glucuronide) [cytosol] + H+ [cytosol]

211. beta-glucuronidase reaction product export Desmethylalfentanil (AM14), periplasmatic
   Desmethylalfentanil (AM14) [cytosol] -> Desmethylalfentanil (AM14) [periplasm]

212. Desmethylalfentanil (AM14) diffusion extracellular to periplasm
   Desmethylalfentanil (AM14) [extracellular space] <-> Desmethylalfentanil (AM14) [periplasm]

213. beta-glucuronidase reaction product export AM1c (cyclosporine), periplasmatic
   AM1c (cyclosporine) [cytosol] -> AM1c (cyclosporine) [periplasm]